Enterobacter-Hormaechei (paromita98/RECONSTRUCTION-OF-GENOME-SCALE-METABOLIC-MODEL): cardiolipin biosynthesis II
Organism: Enterobacter hormaechei
33 reactions and 2 genes.

1. CDPdiacylglycerol:sn-glycerol-3-phosphate 3-phosphatidyltransferase, EC 2.7.8.5
   Glycerol-3-phosphate + CDP-diacylglycerol <=> CMP + Phosphatidylglycerophosphate  (cytosol)
   Genes: NZ_CP035385_1_2913541_2912996
   KEGG R01801; MetaNetX MNXR107179

2. Phosphatidylglycerophosphate phosphohydrolase, EC 3.1.3.27
   H2O + Phosphatidylglycerophosphate => Phosphate + H+ + Phosphatidylglycerol  (cytosol)
   Genes: NZ_CP035385_1_3504638_3504006
   KEGG R02029; MetaNetX MNXR107281

3. Phosphatidylglycerol phosphate phosphatase (Ecoli), EC 3.1.3.27
   H2O + Phosphatidylglycerophosphate => Phosphate + H+ + Phospatidylglycerol (Ecoli)  (cytosol)
   Genes: NZ_CP035385_1_3504638_3504006

4. Phosphatidylglycerol synthase (n-C12:0), EC 2.7.8.5
   Glycerol-3-phosphate + CDP-1,2-didodecanoylglycerol => CMP + Phosphatidylglycerophosphate didodecanoyl  (cytosol)
   Genes: NZ_CP035385_1_2913541_2912996

5. phosphatidylglycerol phosphate phosphatase (n-C14:0), EC 3.1.3.27
   H2O + Phosphatidylglycerophosphate didodecanoyl => Phosphate + H+ + Phosphatidylglycerol didodecanoyl  (cytosol)
   Genes: NZ_CP035385_1_3504638_3504006

6. Phosphatidylglycerol synthase (n-C14:0), EC 2.7.8.5
   Glycerol-3-phosphate + CDP-1,2-ditetradecanoylglycerol => CMP + Phosphatidylglycerophosphate ditetradecanoyl  (cytosol)
   Genes: NZ_CP035385_1_2913541_2912996

7. phosphatidylglycerol phosphate phosphatase (n-C14:0), EC 3.1.3.27
   H2O + Phosphatidylglycerophosphate ditetradecanoyl => Phosphate + H+ + Phosphatidylglycerol ditetradecanoyl  (cytosol)
   Genes: NZ_CP035385_1_3504638_3504006

8. Phosphatidylglycerol synthase (n-C14:1), EC 2.7.8.5
   Glycerol-3-phosphate + CDP-1,2-ditetradec-7-enoylglycerol => CMP + Phosphatidylglycerophosphate ditetradec-7-enoyl  (cytosol)
   Genes: NZ_CP035385_1_2913541_2912996

9. phosphatidylglycerol phosphate phosphatase (n-C14:1), EC 3.1.3.27
   H2O + Phosphatidylglycerophosphate ditetradec-7-enoyl => Phosphate + H+ + Phosphatidylglycerol ditetradec-7-enoyl  (cytosol)
   Genes: NZ_CP035385_1_3504638_3504006

10. Phosphatidylglycerol synthase (n-C16:0), EC 2.7.8.5
   Glycerol-3-phosphate + CDP-1,2-dihexadecanoylglycerol => CMP + Phosphatidylglycerophosphate dihexadecanoyl  (cytosol)
   Genes: NZ_CP035385_1_2913541_2912996

11. phosphatidylglycerol phosphate phosphatase (n-C16:0), EC 3.1.3.27
   H2O + Phosphatidylglycerophosphate dihexadecanoyl => Phosphate + H+ + Phosphatidylglycerol dihexadecanoyl  (cytosol)
   Genes: NZ_CP035385_1_3504638_3504006

12. Phosphatidylglycerol synthase (n-C16:1), EC 2.7.8.5
   Glycerol-3-phosphate + CDP-1,2-dihexadec-9-enoylglycerol => CMP + Phosphatidylglycerophosphate dihexadec-9-enoyl  (cytosol)
   Genes: NZ_CP035385_1_2913541_2912996

13. phosphatidylglycerol phosphate phosphatase (n-C16:1), EC 3.1.3.27
   H2O + Phosphatidylglycerophosphate dihexadec-9-enoyl => Phosphate + H+ + Phosphatidylglycerol dihexadec-9-enoyl  (cytosol)
   Genes: NZ_CP035385_1_3504638_3504006

14. Phosphatidylglycerol synthase (n-C18:0), EC 2.7.8.5
   Glycerol-3-phosphate + CDP-1,2-dioctadecanoylglycerol => CMP + Phosphatidylglycerophosphate dioctadecanoyl  (cytosol)
   Genes: NZ_CP035385_1_2913541_2912996

15. phosphatidylglycerol phosphate phosphatase (n-C18:0), EC 3.1.3.27
   H2O + Phosphatidylglycerophosphate dioctadecanoyl => Phosphate + H+ + Phosphatidylglycerol dioctadecanoyl  (cytosol)
   Genes: NZ_CP035385_1_3504638_3504006

16. Phosphatidylglycerol synthase (n-C18:1), EC 2.7.8.5
   Glycerol-3-phosphate + CDP-1,2-dioctadec-11-enoylglycerol => CMP + Phosphatidylglycerophosphate dioctadec-11-enoyl  (cytosol)
   Genes: NZ_CP035385_1_2913541_2912996

17. phosphatidylglycerol phosphate phosphatase (n-C18:1), EC 3.1.3.27
   H2O + Phosphatidylglycerophosphate dioctadec-11-enoyl => Phosphate + H+ + Phosphatidylglycerol dioctadec-11-enoyl  (cytosol)
   Genes: NZ_CP035385_1_3504638_3504006

18. isoheptadecanoyl-CDPdiacylglycerol:sn-glycerol-3-phosphate 3-phosphatidyltransferase, EC 2.7.8.5
   Glycerol-3-phosphate + CDP-1,2-diisoheptadecanoylglycerol <=> CMP + Diisoheptadecanoylphosphatidylglycerophosphate  (cytosol)
   Genes: NZ_CP035385_1_2913541_2912996

19. isoheptadecanoyl-Phosphatidylglycerophosphate phosphohydrolase, EC 3.1.3.27
   H2O + Diisoheptadecanoylphosphatidylglycerophosphate => Phosphate + H+ + Diisoheptadecanoylphosphatidylglycerol  (cytosol)
   Genes: NZ_CP035385_1_3504638_3504006

20. anteisoheptadecanoyl-CDPdiacylglycerol:sn-glycerol-3-phosphate 3-phosphatidyltransferase, EC 2.7.8.5
   Glycerol-3-phosphate + CDP-1,2-dianteisoheptadecanoylglycerol <=> CMP + Dianteisoheptadecanoylphosphatidylglycerophosphate  (cytosol)
   Genes: NZ_CP035385_1_2913541_2912996

21. anteisoheptadecanoyl-Phosphatidylglycerophosphate phosphohydrolase, EC 3.1.3.27
   H2O + Dianteisoheptadecanoylphosphatidylglycerophosphate => Phosphate + H+ + Dianteisoheptadecanoylphosphatidylglycerol  (cytosol)
   Genes: NZ_CP035385_1_3504638_3504006

22. isotetradecanoyl-CDPdiacylglycerol:sn-glycerol-3-phosphate 3-phosphatidyltransferase, EC 2.7.8.5
   Glycerol-3-phosphate + CDP-1,2-diisotetradecanoylglycerol <=> CMP + Diisotetradecanoylphosphatidylglycerophosphate  (cytosol)
   Genes: NZ_CP035385_1_2913541_2912996

23. isotetradecanoyl-Phosphatidylglycerophosphate phosphohydrolase, EC 3.1.3.27
   H2O + Diisotetradecanoylphosphatidylglycerophosphate => Phosphate + H+ + Diisotetradecanoylphosphatidylglycerol  (cytosol)
   Genes: NZ_CP035385_1_3504638_3504006

24. isopentadecanoyl-CDPdiacylglycerol:sn-glycerol-3-phosphate 3-phosphatidyltransferase, EC 2.7.8.5
   Glycerol-3-phosphate + CDP-1,2-diisopentadecanoylglycerol <=> CMP + Diisopentadecanoylphosphatidylglycerophosphate  (cytosol)
   Genes: NZ_CP035385_1_2913541_2912996

25. isopentadecanoyl-Phosphatidylglycerophosphate phosphohydrolase, EC 3.1.3.27
   H2O + Diisopentadecanoylphosphatidylglycerophosphate => Phosphate + H+ + Diisopentadecanoylphosphatidylglycerol  (cytosol)
   Genes: NZ_CP035385_1_3504638_3504006

26. anteisopentadecanoyl-CDPdiacylglycerol:sn-glycerol-3-phosphate 3-phosphatidyltransferase, EC 2.7.8.5
   Glycerol-3-phosphate + CDP-1,2-dianteisopentadecanoylglycerol <=> CMP + Dianteisopentadecanoylphosphatidylglycerophosphate  (cytosol)
   Genes: NZ_CP035385_1_2913541_2912996

27. anteisopentadecanoyl-Phosphatidylglycerophosphate phosphohydrolase, EC 3.1.3.27
   H2O + Dianteisopentadecanoylphosphatidylglycerophosphate => Phosphate + H+ + Dianteisopentadecanoylphosphatidylglycerol  (cytosol)
   Genes: NZ_CP035385_1_3504638_3504006

28. isohexadecanoyl-CDPdiacylglycerol:sn-glycerol-3-phosphate 3-phosphatidyltransferase, EC 2.7.8.5
   Glycerol-3-phosphate + CDP-1,2-diisohexadecanoylglycerol <=> CMP + Diisohexadecanoylphosphatidylglycerophosphate  (cytosol)
   Genes: NZ_CP035385_1_2913541_2912996

29. isohexadecanoyl-Phosphatidylglycerophosphate phosphohydrolase, EC 3.1.3.27
   H2O + Diisohexadecanoylphosphatidylglycerophosphate => Phosphate + H+ + Diisohexadecanoylphosphatidylglycerol  (cytosol)
   Genes: NZ_CP035385_1_3504638_3504006

30. PGP phosphatase, EC 3.1.3.27
   H2O + phosphatidylglycerolphosphate (1-oleoyl, 2-palmitoyl) => Phosphate + (2S)-2,3-dihydroxypropyl (2R)-2-(hexadecanoyloxy)-3-[(9Z)-octadec-9-enoyloxy]propyl phosphate  (cytosol)
   Genes: NZ_CP035385_1_3504638_3504006

31. phosphatidylglycerol phosphatase, EC 3.1.3.27
   H2O + phosphatidylglycerolphosphate (1,2-di-stearoyl) => Phosphate + phosphatidylglycerol (dioctadecanoyl, n-C18:0)  (cytosol)
   Genes: NZ_CP035385_1_3504638_3504006

32. phosphatidylglycerol phosphatase, EC 3.1.3.27
   H2O + 1,2-dipalmitoyl-phosphatidylglycerol-phosphate => Phosphate + (2R)-2,3-bis(hexadecanoyloxy)propyl (2S)-2,3-dihydroxypropyl phosphate  (cytosol)
   Genes: NZ_CP035385_1_3504638_3504006

33. phosphatidylglycerol phosphatase, EC 3.1.3.27
   H2O + Phosphatidylglycerophosphate (dihexadec-9-enoyl, n-C16:1) => Phosphate + phosphatidylglycerol (dihexadec-9-enoyl, n-C16:1)  (cytosol)
   Genes: NZ_CP035385_1_3504638_3504006

Genes: NZ_CP035385_1_2913541_2912996, NZ_CP035385_1_3504638_3504006